filtered-Reactions.tbl (DriesClose/Validation-PaRMMoSaHN): sucrose degradation V (sucrose alpha-glucosidase)
Organism: an organism or community that the file does not name
7 reactions and 6 genes.

1. sucrose glucohydrolase, EC 3.2.1.26, 3.2.1.48
   H2O + Sucrose → D-Glucose + D-Fructose  (cytosol)
   Genes: KMAKEL_03420 or KMAKEL_07790 or KMAKEL_11620 or KMAKEL_13930
   KEGG R00801, R06087; MetaNetX MNXR104638

2. D-fructose-1,6-bisphosphate D-glyceraldehyde-3-phosphate-lyase (glycerone-phosphate-forming), EC 4.1.2.13, 4.1.2.7
   D-fructose-1,6-bisphosphate ⇌ Glycerone-phosphate + Glyceraldehyde3-phosphate  (cytosol)
   Genes: KMAKEL_03410
   KEGG R01068; MetaNetX MNXR99459

3. D-glyceraldehyde-3-phosphate aldose-ketose-isomerase, EC 5.3.1.1
   Glyceraldehyde3-phosphate ⇌ Glycerone-phosphate  (cytosol)
   Genes: KMAKEL_15715
   KEGG R01015; MetaNetX MNXR104918

4. Sedoheptulose 1,7-bisphosphate D-glyceraldehyde-3-phosphate-lyase, EC 4.1.2.13, 4.1.2.7
   Sedoheptulose 1,7-bisphosphate ⇌ Glycerone-phosphate + D-Erythrose4-phosphate  (cytosol)
   Genes: KMAKEL_03410
   KEGG R01829; MetaNetX MNXR99461

5. D-Fructose 1-phosphate D-glyceraldehyde-3-phosphate-lyase, EC 4.1.2.13, 4.1.2.7
   D-fructose-1-phosphate ⇌ Glycerone-phosphate + D-Glyceraldehyde  (cytosol)
   Genes: KMAKEL_03410
   KEGG R02568; MetaNetX MNXR99460

6. beta-D-fructose-1,6-bisphosphate D-glyceraldehyde-3-phosphate-lyase (glycerone-phosphate-forming), EC 4.1.2.13, 4.1.2.7
   1,6-di-O-phosphonato-beta-D-fructofuranose ⇌ Glycerone-phosphate + Glyceraldehyde3-phosphate  (cytosol)
   Genes: KMAKEL_03410

7. sucrose alpha-glucohydrolase, EC 3.2.1.26, 3.2.1.48
   H2O + Sucrose → ALPHA-D-GLUCOSE + FRUCTOSE  (cytosol)
   Genes: KMAKEL_07790 or KMAKEL_13930